Aminosugar metabolism in Treponema socranskii subsp socranskii VPI DR56BR1116 ATCC 35536
Subsystem of AGORA2 Treponema socranskii subsp socranskii VPI DR56BR1116 ATCC 35536, a genome-scale metabolic model of Treponema socranskii subsp socranskii VPI DR56BR1116 ATCC 35536, version 2.01. It holds 14 reactions and 10 genes.

- N-acetyl-D-glucosamine 6-phosphate(2-) <=> N-Acetyl-D-glucosamine 1-phosphate in the cytosol. Phosphoacetylglucosamine Mutase (EC 5.4.2.3), no gene assigned.
- N-Acetyl-D-glucosamine 1-phosphate + H+ + UTP => Diphosphate + UDP-N-acetyl-alpha-D-glucosamine(2-) in the cytosol. UDP-N-Acetylglucosamine Diphosphorylase (EC 2.7.7.23), no gene assigned.
- UDP-N-acetyl-alpha-D-glucosamine(2-) <=> UDP-N-acetyl-D-mannosamine in the cytosol. UDP-N-acetylglucosamine 2-epimerase (EC 5.1.3.14), encoded by HMPREF1325_RS05685.
- H2O + UDP-N-acetyl-alpha-D-glucosamine(2-) <=> N-acetyl-D-mannosamine + H+ + UDP in the cytosol. UDP-N-acetyl-D-glucosamine 2-epimerase (Hydrolysis) (EC 3.2.1.183, 5.1.3.14, 5.1.3.7), encoded by HMPREF1325_RS05685.
- N-acetyl-D-glucosamine <=> N-acetyl-D-mannosamine in the cytosol. N-Acetylglucosamine 2-Epimerase (EC 5.1.3.8), encoded by HMPREF1325_RS01825.
- N-acetyl-D-mannosamine + H2O + Phosphoenolpyruvate => N-acetylneuraminate + phosphate in the cytosol. N-acetylneuraminate synthase (EC 2.5.1.56, 4.1.3.19), encoded by HMPREF1325_RS11835.
- N-acetylneuraminate => N-acetyl-D-mannosamine + Pyruvate in the cytosol. N-Acetylneuraminate lyase (EC 4.1.3.3), encoded by HMPREF1325_RS02485 or HMPREF1325_RS11210.
- UDP-N-acetyl-alpha-D-glucosamine(2-) <=> UDP-N-acetyl-D-galactosamine(2-) in the cytosol. UDP-N-Acetylglucosamine 4-Epimerase (EC 5.1.3.7), encoded by HMPREF1325_RS00380.
- (R)-3-Hydroxytetradecanoyl-[acyl-carrier protein] + UDP-N-acetyl-alpha-D-glucosamine(2-) <=> acyl carrier protein + UDP-3-O-(3-hydroxytetradecanoyl)-N-acetylglucosamine in the cytosol. UDP-N-acetylglucosamine acyltransferase (EC 2.3.1.129), no gene assigned.
- Phosphoenolpyruvate + UDP-N-acetyl-alpha-D-glucosamine(2-) <=> phosphate + UDP-N-acetyl-3-O-(1-carboxyvinyl)-D-glucosamine in the cytosol. UDP-N-acetylglucosamine 1-carboxyvinyltransferase (EC 2.5.1.7), encoded by HMPREF1325_RS07450.
- N-acetyl-D-glucosamine 6-phosphate(2-) + H2O => Acetate + D-Glucosamine 6-phosphate in the cytosol. N-Acetylglucosamine-6-Phosphate Deacetylase (EC 3.5.1.25), encoded by HMPREF1325_RS04485.
- D-Glucosamine 6-phosphate + H2O => D-Fructose 6-phosphate + Ammonium in the cytosol. Glucosamine-6-Phosphate Deaminase (EC 3.5.99.6), encoded by HMPREF1325_RS04480.
- D-Fructose 6-phosphate + L-glutamine => D-Glucosamine 6-phosphate + L-glutamate in the cytosol. Glutamine-Fructose-6-Phosphate Transaminase (EC 2.6.1.16), no gene assigned.
- N,N-diacetylchitobiose + H2O <=> 2 N-acetyl-D-glucosamine in the cytosol. Hexosaminidase (EC 3.2.1.52), encoded by HMPREF1325_RS11015.